One subsystem of Gut microbiome atlas model msp_0129, a genome-scale metabolic model of [Clostridium] sp. CAG:58 (metagenomic species pangenome msp_0129): 6 reactions.
The model file names no subsystems; reactions are grouped by the subsystem or pathway that their identifiers have in BiGG, VMH, KEGG or MetaCyc, so a group may be only a fragment of its pathway.

reaction | equation | compartment | EC | gene rule | PMID
3-Fumarylpyruvate acylhydrolase | H2O + 3-Fumarylpyruvate => Pyruvate + H+ + Fumarate | cytosol | 3.7.1.5 | - | -
rxn01203 | 2,4-Dihydroxyhept-2-enedioate => Pyruvate + 4-Oxobutanoate | cytosol | 4.1.2.- | - | -
4-hydroxyphenylacetate,NADH:oxygen oxidoreductase (3-hydroxylating) | NADH + O2 + H+ + 4-Hydroxyphenylacetate => H2O + NAD + Homoprotocatechuate | cytosol | 1.14.13.3 | - | -
4-Hydroxyphenylacetate:CoA ligase (AMP-forming) | ATP + CoA + H+ + 4-Hydroxyphenylacetate => PPi + AMP + 4-Hydroxyphenylacetyl-CoA | cytosol | 6.2.1.30, 6.2.1.- | - | -
3-Hydroxyphenylacetate,NADH:oxygen oxidoreductase (3-hydroxylating) | NADH + O2 + H+ + 3-Hydroxyphenylacetate => H2O + NAD + Homoprotocatechuate | cytosol | 1.14.13.3 | - | -
3,4-Dihydroxyphenylethyleneglycol:NAD+ oxidoreductase | NADH + H+ + 3,4-Dihydroxymandelaldehyde => NAD + 3,4-Dihydroxyphenylethyleneglycol | cytosol | 1.1.1.1 | - | -

Subsystem: Tyrosine metabolism